Cardiolipin Biosynthesis CL(22:6(4Z,7Z,10Z,13Z,16Z,19Z)/16:1(9Z)/22:5(7Z,10Z,13Z,16Z,19Z)/20:4(5Z,8Z,11Z,14Z)) (SMP0317336)

Organism: Mus musculus
Category: Metabolite Pathway / Metabolic

Summary
Cardiolipin (CL) is an important component of the inner mitochondrial membrane where it constitutes about 20% of the total lipid composition. It is essential for the optimal function of numerous enzymes that are involved in mitochondrial energy metabolism (Wikipedia). Cardiolipin biosynthesis occurs mainly in the mitochondria, but there also exists an alternative synthesis route for CDP-diacylglycerol that takes place in the endoplasmic reticulum. This second route may supplement this pathway. All membrane-localized enzymes are coloured dark green in the image. First, dihydroxyacetone phosphate (or glycerone phosphate) from glycolysis is used by the cytosolic enzyme glycerol-3-phosphate dehydrogenase [NAD(+)] to synthesize sn-glycerol 3-phosphate. Second, the mitochondrial outer membrane enzyme glycerol-3-phosphate acyltransferase esterifies an acyl-group to the sn-1 position of sn-glycerol 3-phosphate to form 1-acyl-sn-glycerol 3-phosphate (lysophosphatidic acid or LPA). Third, the enzyme 1-acyl-sn-glycerol-3-phosphate acyltransferase converts LPA into phosphatidic acid (PA or 1,2-diacyl-sn-glycerol 3-phosphate) by esterifying an acyl-group to the sn-2 position of the glycerol backbone. PA is then transferred to the inner mitochondrial membrane to continue cardiolipin synthesis. Fourth, magnesium-dependent phosphatidate cytidylyltransferase catalyzes the conversion of PA into CDP-diacylglycerol. Fifth, CDP-diacylglycerol--glycerol-3-phosphate 3-phosphatidyltransferase synthesizes phosphatidylglycerophosphate (PGP). Sixth, phosphatidylglycerophosphatase and protein-tyrosine phosphatase dephosphorylates PGP to form phosphatidylglycerol (PG). Last, cardiolipin synthase catalyzes the synthesis of cardiolipin by transferring a phosphatidyl group from a second CDP-diacylglycerol to PG. It requires a divalent metal cation cofactor.

Reactions among these elements
1. Dihydroxyacetone phosphate + NADH => Glycerol 3-phosphate + NAD; catalysed by Glycerol-3-phosphate dehydrogenase [NAD(+)], cytoplasmic (Gpd1)
2. Docosahexaenoyl-CoA + Glycerol 3-phosphate => Coenzyme A + LysoPA(22:6(4Z,7Z,10Z,13Z,16Z,19Z)/0:0); catalysed by Glycerol-3-phosphate acyltransferase (Gpam)
3. LysoPA(22:6(4Z,7Z,10Z,13Z,16Z,19Z)/0:0) + Palmitoleyl-CoA => PA(22:6(4Z,7Z,10Z,13Z,16Z,19Z)/16:1(9Z)) + Coenzyme A; catalysed by 1-Acyl-sn-glycerol-3-phosphate acyltransferase epsilon (Agpat5)
4. Cytidine triphosphate + PA(22:6(4Z,7Z,10Z,13Z,16Z,19Z)/16:1(9Z)) => Pyrophosphate + CDP-DG(22:6(4Z,7Z,10Z,13Z,16Z,19Z)/16:1(9Z)); catalysed by Phosphatidate cytidylyltransferase 2 (Cds2)
5. CDP-DG(22:6(4Z,7Z,10Z,13Z,16Z,19Z)/16:1(9Z)) + Glycerol 3-phosphate => PGP(22:6(4Z,7Z,10Z,13Z,16Z,19Z)/16:1(9Z)) + Cytidine monophosphate; catalysed by CDP-diacylglycerol--glycerol-3-phosphate 3-phosphatidyltransferase, mitochondrial (Pgs1)

Proteins
Glycerol-3-phosphate dehydrogenase [NAD(+)], cytoplasmic (Gpd1, P13707); Glycerol-3-phosphate dehydrogenase [NAD(+)], cytoplasmic (Gpd1, Q5DTS5); 1-Acyl-sn-glycerol-3-phosphate acyltransferase epsilon (Agpat5, Q9D1E8); 1-acyl-sn-glycerol-3-phosphate acyltransferase epsilon (Agpat5, Q8CGN6); Phosphatidate cytidylyltransferase 2 (Cds2, Q99L43); Phosphatidate cytidylyltransferase 2 (Cds2, Q6NSU1); CDP-diacylglycerol--glycerol-3-phosphate 3-phosphatidyltransferase, mitochondrial (Pgs1, Q8BHF7); CDP-diacylglycerol--glycerol-3-phosphate 3-phosphatidyltransferase, mitochondrial (Pgs1, Q8R4R7); Phosphatidylglycerophosphatase and protein-tyrosine phosphatase 1 (Ptpmt1, Q66GT5); Phosphatidylglycerophosphatase and protein-tyrosine phosphatase 1 (Ptpmt1, Q9D622); Glycerol-3-phosphate acyltransferase; Cardiolipin synthase

Genes in the diagram
Gpam, Crls1

Metabolites
CDP-DG(22:5(7Z,10Z,13Z,16Z,19Z)/20:4(5Z,8Z,11Z,14Z)); CDP-DG(22:6(4Z,7Z,10Z,13Z,16Z,19Z)/16:1(9Z)); Coenzyme A; Cytidine monophosphate; Cytidine triphosphate; Dihydroxyacetone phosphate; Docosahexaenoyl-CoA; Glycerol 3-phosphate; Hydrogen Ion; LysoPA(22:6(4Z,7Z,10Z,13Z,16Z,19Z)/0:0); NAD; NADH; PA(22:6(4Z,7Z,10Z,13Z,16Z,19Z)/16:1(9Z)); Palmitoleyl-CoA; PG(16:0/16:0); PGP(22:6(4Z,7Z,10Z,13Z,16Z,19Z)/16:1(9Z)); Phosphate; Pyrophosphate; Water

References
PMID 3027100, PMID 3755721, PMID 3015943, PMID 1721057, PMID 16682971, PMID 16141072